Lactobacillus paracasei subsp. paracasei CNCM I-4270 (Tjmoutinho/Lactobacillus): D-Glutamine and D-glutamate metabolism
Organism: Lacticaseibacillus paracasei subsp. paracasei
3 reactions and 3 genes.
The model file names no subsystems; reactions are grouped by the subsystem or pathway that their identifiers have in BiGG, VMH, KEGG or MetaCyc, so a group may be only a fragment of its pathway.

1. glutamate racemase (rxn00193_c), EC 5.1.1.3
   L-Glutamate ⇌ D-Glutamate  (cytosol)
   Genes: 1256202_._3_._peg_._806 or 1256202_._3_._peg_._1101

2. UDP-N-acetylmuramoyl-L-alanine:D-glutamate ligase(ADP-forming) (rxn02008_c), EC 6.3.2.9
   ATP + D-Glutamate + UDP-N-acetylmuramoyl-L-alanine → ADP + Phosphate + H+ + UDP-N-acetylmuramoyl-L-alanyl-D-glutamate  (cytosol)
   Genes: 1256202_._3_._peg_._669

3. UDP-N-acetylmuramate:L-alanine ligase (ADP-forming) (rxn02286_c), EC 6.3.2.8
   ATP + L-Alanine + UDP-MurNAc → ADP + Phosphate + H+ + UDP-N-acetylmuramoyl-L-alanine  (cytosol)